MODEL1603150001 (MetabolicXploration/MetXNetHub.jl): Exchange/demand reaction
Organism: an organism or community that the file does not name
33 reactions.

reaction | equation | compartment | EC | gene rule | PMID
Urea exchange | Urea [extracellular space] <-> urea [Golgi apparatus] | several | - | - | -
DM atp(c) | ATP(4-) + water -> ADP(3-) + proton + hydrogenphosphate | cytoplasm | - | - | -
Boundary reactions, extracellular space, both ways: L-leucine; proton; (S)-lactate; L-proline; ammonium; L-isoleucine; L-lysinium(1+); L-threonine; L-tryptophan; L-cysteine; L-glutamine; L-phenylalanine; L-tyrosine; hydrogenphosphate; L-serine; ornithine; dioxygen; carbon dioxide; L-histidine; L-aspartate(1-); L-asparagine; L-glutamate(1-); hydrogencarbonate; glycine; D-glucopyranose; water; L-valine; L-methionine; hydrosulfide; L-argininium(1+); L-alanine.